Pyruvate metabolism in Yarrowia lipolytica CLIB122
Subsystem of blankName (JBiaggi/GECKO), a genome-scale metabolic model of Yarrowia lipolytica CLIB122. It holds 20 reactions and 15 genes.

reaction | equation | compartment | EC | gene rule | PMID
hydroxyacylglutathione hydrolase | H2O [mitochondrion] + (R)-S-lactoylglutathione [mitochondrion] + 0.0132479 prot_Q6CA02 [cytoplasm] -> H+_p+1 [mitochondrion] + (R)-lactate [mitochondrion] + glutathione [mitochondrion] | several | - | YALI0D06974g | -
(R)-lactate:ferricytochrome-c 2-oxidoreductase | 2 ferricytochrome c [mitochondrion] + (R)-lactate [mitochondrion] + 0.279788 prot_Q6C773 [cytoplasm] + 0.0536421 prot_Q6C9Q0 [cytoplasm] -> 2 ferrocytochrome c [mitochondrion] + pyruvate [mitochondrion] | several | - | YALI0E03212g and YALI0D09273g | -
malic enzyme (NAD) | NAD [mitochondrion] + (S)-malate [mitochondrion] + 0.143144 prot_Q6C5F0 [cytoplasm] -> NADH [mitochondrion] + CO2 [mitochondrion] + pyruvate [mitochondrion] | several | - | YALI0E18634g | -
acetyl-CoA C-acetyltransferase | 2 acetyl-CoA + 0.907568 prot_Q6CFB6 -> acetoacetyl-CoA + CoA | cytoplasm | - | YALI0B08536g | -
acetyl-CoA C-acetyltransferase (reversible) | acetoacetyl-CoA + CoA + 2.24761e-06 prot_Q6CFB6 -> 2 acetyl-CoA | cytoplasm | - | YALI0B08536g | -
acetyl-CoA C-acetyltransferase | 2 acetyl-CoA [mitochondrion] + 4.09805 prot_Q6L8K7 [cytoplasm] -> acetoacetyl-CoA [mitochondrion] + CoA [mitochondrion] | several | - | YALI0E11099g | -
acetyl-CoA C-acetyltransferase (reversible) | acetoacetyl-CoA [mitochondrion] + CoA [mitochondrion] + 2.29761e-06 prot_Q6L8K7 [cytoplasm] -> 2 acetyl-CoA [mitochondrion] | several | - | YALI0E11099g | -
acetyl-CoA hydrolase | H2O [mitochondrion] + acetyl-CoA [mitochondrion] + 2.22111 prot_Q6C3Z9 [cytoplasm] -> acetate [mitochondrion] + H+_p+1 [mitochondrion] + CoA [mitochondrion] | several | - | YALI0E30965g | -
(R)-lactate:ferricytochrome-c 2-oxidoreductase | (R)-lactate [cytoplasm] + 2 ferricytochrome c [mitochondrion] + 0.279788 prot_Q6C773 [cytoplasm] + 0.0536421 prot_Q6C9Q0 [cytoplasm] -> 2 ferrocytochrome c [mitochondrion] + pyruvate [cytoplasm] | several | - | YALI0D09273g and YALI0E03212g | -
pyruvate decarboxylase | H+_p+1 + pyruvate + 0.0841787 prot_Q6C9L5 -> acetaldehyde + CO2 | cytoplasm | - | YALI0D10131g | -
(R)-lactate:ferricytochrome-c 2-oxidoreductase | (R)-lactate [cytoplasm] + 2 ferricytochrome c [mitochondrion] + 3.59864 prot_Q6CCU5 [cytoplasm] -> 2 ferrocytochrome c [mitochondrion] + pyruvate [cytoplasm] | several | - | YALI0C06446g | -
(S)-lactate:ferricytochrome-c 2-oxidoreductase | 2 ferricytochrome c [mitochondrion] + (S)-lactate [cytoplasm] + 0.279788 prot_Q6C773 [cytoplasm] + 0.0536421 prot_Q6C9Q0 [cytoplasm] -> 2 ferrocytochrome c [mitochondrion] + pyruvate [cytoplasm] | several | - | YALI0E03212g and YALI0D09273g | -
hydroxyacylglutathione hydrolase | H2O + (R)-S-lactoylglutathione + 0.0132479 prot_Q6CA02 -> (R)-lactate + H+_p+1 + glutathione | cytoplasm | - | YALI0D06974g | -
L-lactaldehyde:NADP+ 1-oxidoreductase | H+_p+1 + methylglyoxal + NADPH + 0.247413 prot_Q6C9X2 -> NADP(+) + (S)-lactaldehyde | cytoplasm | - | YALI0D07634g | -
lactaldehyde dehydrogenase | NAD + H2O + (S)-lactaldehyde + 0.834667 prot_standard -> 2 H+_p+1 + NADH + (S)-lactate | cytoplasm | - | - | -
L-lactaldehyde:NADP+ 1-oxidoreductase | H+_p+1 + methylglyoxal + NADPH + 1.19149 prot_Q6C9Z8 -> NADP(+) + (S)-lactaldehyde | cytoplasm | - | YALI0D07062g | -
L-lactaldehyde:NADP+ 1-oxidoreductase | H+_p+1 + methylglyoxal + NADPH + 1.75037 prot_Q6C9C1 -> NADP(+) + (S)-lactaldehyde | cytoplasm | - | YALI0D12386g | -
L-lactaldehyde:NADP+ 1-oxidoreductase | H+_p+1 + methylglyoxal + NADPH + 2.87352 prot_Q6C2C1 -> NADP(+) + (S)-lactaldehyde | cytoplasm | - | YALI0F09097g | -
L-lactaldehyde:NADP+ 1-oxidoreductase | H+_p+1 + methylglyoxal + NADPH + 2.81941 prot_Q6C0G5 -> NADP(+) + (S)-lactaldehyde | cytoplasm | - | YALI0F24937g | -
lactoylglutathione lyase | methylglyoxal + glutathione + 0.00565888 prot_Q6C4S7 -> (R)-S-lactoylglutathione | cytoplasm | - | YALI0E24057g | -

Genes: YALI0B08536g, YALI0E11099g, YALI0E30965g, YALI0D09273g, YALI0E03212g, YALI0C06446g, YALI0D06974g, YALI0D07634g, YALI0D07062g, YALI0D12386g, YALI0F09097g, YALI0F24937g, YALI0E24057g, YALI0E18634g, YALI0D10131g